Path2Models BMID000000142643: Inositol phosphate metabolism
Organism: Nostoc sp. (strain ATCC 29411 / PCC 7524)
4 reactions and 3 genes.
The model assigns no subsystems; reactions are grouped by the KEGG pathway of their KEGG reaction, so a group may be only a fragment of its pathway. Arrows are two-way because the pipeline did not curate directions.

- glycerone phosphate <=> D-glyceraldehyde 3-phosphate in the intracellular. D-glyceraldehyde-3-phosphate aldose-ketose-isomerase (EC 5.3.1.1), encoded by Nos7524_5143.
- H2O + 1D-myo-inositol 3-phosphate(2-) <=> myo-inositol + phosphate in the intracellular. 1D-myo-Inositol 3-phosphate phosphohydrolase (EC 3.1.3.25), encoded by Nos7524_0351 or Nos7524_2503.
- H2O + 1D-myo-inositol 4-phosphate(2-) <=> myo-inositol + phosphate in the intracellular. 1D-myo-Inositol 4-phosphate phosphohydrolase (EC 3.1.3.25), encoded by Nos7524_0351 or Nos7524_2503.
- H2O + 1D-myo-inositol 1-phosphate(2-) <=> myo-inositol + phosphate in the intracellular. 1D-myo-Inositol 1-phosphate phosphohydrolase (EC 3.1.3.25), encoded by Nos7524_0351 or Nos7524_2503.